NAD metabolism in Salmonella enterica subsp enterica serovar Enteritidis str 77 0424
Subsystem of AGORA2 Salmonella enterica subsp enterica serovar Enteritidis str 77 0424, a genome-scale metabolic model of Salmonella enterica subsp enterica serovar Enteritidis str 77 0424, version 2.01. It holds 18 reactions and 18 genes.

- L-aspartate + Water + O2 -> Hydrogen peroxide + Ammonium + Oxaloacetate in the cytosol. L-aspartate oxidase (EC 1.4.3.16), encoded by SEEE0424_RS36480. MetaNetX MNXR81763.
- L-aspartate + Fumarate -> proton + Iminoaspartate + Succinate in the cytosol. L-aspartate oxidase (EC 1.4.3.16), no gene assigned.
- Dihydroxyacetone phosphate + Iminoaspartate -> 2 Water + hydrogenphosphate + quinolinate(2-) in the cytosol. quinolinate synthase (EC 4.1.99.-), encoded by 891411.3.3266.peg. MetaNetX MNXR84092.
- 2 proton + 5-Phospho-alpha-D-ribose 1-diphosphate + quinolinate(2-) -> Carbon dioxide + Nicotinate D-ribonucleotide + Diphosphate in the cytosol. Nicotinate-Nucleotide Diphosphorylase (Carboxylating) (EC 2.4.2.19), encoded by 891411.3.1063.peg. Rhea 12736; KEGG R03348; MetaNetX MNXR101980.
- ATP + proton + Nicotinate D-ribonucleotide -> Deamino-NAD+ + Diphosphate in the cytosol. Nicotinate-Nucleotide Adenylyltransferase (EC 2.7.7.1, 2.7.7.18), encoded by 891411.3.2306.peg. Rhea 22863; KEGG R03005; MetaNetX MNXR101978.
- ATP + Deamino-NAD+ + Ammonium -> AMP + proton + Nicotinamide adenine dinucleotide + Diphosphate in the cytosol. NAD synthase (nh3) (EC 6.3.1.5, 6.3.5.1), encoded by 891411.3.3635.peg. Rhea 21191; KEGG R00189; MetaNetX MNXR101897.
- 5,6-Dimethylbenzimidazole + Nicotinate D-ribonucleotide -> N1-(5-Phospho-alpha-D-ribosyl)-5,6-dimethylbenzimidazole + proton + Nicotinate in the cytosol. Nicotinate-nucleotide dimethylbenzimidazole phosphoribosyltransferase (EC 2.4.2.21), encoded by SEEE0424_RS37720. MetaNetX MNXR3837.
- proton + Nicotinate + 5-Phospho-alpha-D-ribose 1-diphosphate -> Nicotinate D-ribonucleotide + Diphosphate in the cytosol. NAPRTase (EC 2.4.2.11), encoded by SEEE0424_RS43285. MetaNetX MNXR101910.
- Water + Nicotinate D-ribonucleotide -> Nicotinate D-ribonucleoside + hydrogenphosphate in the cytosol. Nicotinate D-Ribonucleotide Phosphohydrolase (EC 3.1.3.-, 3.1.3.5), encoded by SEEE0424_RS41670 or SEEE0424_RS35315 or SEEE0424_RS32895. Rhea 30938; KEGG R03346; MetaNetX MNXR102027.
- proton + Nicotinate + alpha-D-Ribose 1-phosphate <-> Nicotinate D-ribonucleoside + hydrogenphosphate in the cytosol. nucleotide phosphatase (EC 2.4.2.1), encoded by SEEE0424_RS32605. MetaNetX MNXR3856.
- L-aspartate + O2 -> Hydrogen peroxide + proton + Iminoaspartate in the cytosol. L-aspartate oxidase (EC 1.4.3.16), encoded by 891411.3.2703.peg. MetaNetX MNXR81767.
- ATP + Nicotinamide adenine dinucleotide -> ADP + proton + Nicotinamide adenine dinucleotide phosphate in the cytosol. NAD Kinase (EC 2.7.1.23), encoded by SEEE0424_RS28255. Rhea 18632; KEGG R00104; MetaNetX MNXR101882.
- dTTP + Nicotinamide adenine dinucleotide -> dTDP + proton + Nicotinamide adenine dinucleotide phosphate in the cytosol. NAD kinase (dTTP) (EC 2.7.1.23), encoded by SEEE0424_RS28255. MetaNetX MNXR94325.
- ATP + proton + NMN -> Nicotinamide adenine dinucleotide + Diphosphate in the cytosol. nicotinamide-nucleotide adenylyltransferase (EC 2.7.7.1, 2.7.7.18), encoded by SEEE0424_RS32635. Rhea 21363; KEGG R00137; MetaNetX MNXR95841.
- ADP + proton + NMN -> ATP + N-Ribosylnicotinamide in the cytosol. NMN phosphatase (EC 3.1.3.2), encoded by SEEE0424_RS32635. MetaNetX MNXR4644.
- hydrogenphosphate + N-Ribosylnicotinamide <-> proton + Nicotinamide + alpha-D-Ribose 1-phosphate in the cytosol. Purine-Nucleoside Phosphorylase (EC 2.4.2.-, 2.4.2.1), encoded by SEEE0424_RS32605. KEGG R02294; MetaNetX MNXR103048.
- Water + Nicotinamide -> Nicotinate + Ammonium in the cytosol. nicotinamidase (EC 3.5.1.19), encoded by SEEE0424_RS40735. MetaNetX MNXR83458.
- Nicotinamide adenine dinucleotide + Nicotinamide adenine dinucleotide phosphate - reduced <-> Nicotinamide adenine dinucleotide - reduced + Nicotinamide adenine dinucleotide phosphate in the cytosol. NAD(P) transhydrogenase (B-specific) (EC 1.6.1.1), encoded by SEEE0424_RS41555 or SEEE0424_RS32120 or SEEE0424_RS32115. MetaNetX MNXR3771.

Genes: SEEE0424_RS36480, 891411.3.2703.peg, SEEE0424_RS28255, 891411.3.3635.peg, SEEE0424_RS43285, SEEE0424_RS32635, SEEE0424_RS40735, 891411.3.2306.peg, SEEE0424_RS37720, 891411.3.1063.peg, SEEE0424_RS32605, SEEE0424_RS41670, SEEE0424_RS35315, SEEE0424_RS32895, 891411.3.3266.peg, SEEE0424_RS41555, SEEE0424_RS32120, SEEE0424_RS32115